Lactobacillus plantarum strain E2C2 (Tjmoutinho/Lactobacillus): Retinol metabolism
Organism: Lactiplantibacillus plantarum
4 reactions and 6 genes.
The model file names no subsystems; reactions are grouped by the subsystem or pathway that their identifiers have in BiGG, VMH, KEGG or MetaCyc, so a group may be only a fragment of its pathway.

1. Palmitoyl-CoA:retinol O-acyltransferase (rxn01701_c), EC 2.3.1.76
   Palmitoyl-CoA + Retinol ⇌ CoA + Retinol palmitate  (cytosol)
   Genes: 1590_._193_._peg_._784

2. Acyl-CoA:retinol O-acyltransferase (rxn06160_c), EC 2.3.1.76
   Retinol + Acyl-CoA ⇌ CoA + H+ + Retinyl ester  (cytosol)
   Genes: 1590_._193_._peg_._784

3. Retinol:NAD+ oxidoreductase (rxn01530_c), EC 1.1.1.1, 1.1.1.105
   NAD + Retinol ⇌ NADH + H+ + Retinal  (cytosol)
   Genes: 1590_._193_._peg_._103 or 1590_._193_._peg_._1332 or 1590_._193_._peg_._1606 or 1590_._193_._peg_._1751 or 1590_._193_._peg_._420

4. Palmitoyl-CoA:retinol O-acyltransferase (rxn11892_c), EC 2.3.1.76
   Palmitoyl-CoA + 11-cis-Retinol ⇌ CoA + 11-cis-Retinyl palmitate  (cytosol)
   Genes: 1590_._193_._peg_._784

Genes: 1590_._193_._peg_._784, 1590_._193_._peg_._103, 1590_._193_._peg_._1332, 1590_._193_._peg_._1606, 1590_._193_._peg_._1751, 1590_._193_._peg_._420